Terpenoid backbone biosynthesis in an organism or community that the file does not name
Subsystem of ZS_bin_9_pep (JianfengLiu1/Biohydrogen_GEMs_iMeta), a genome-scale metabolic model of an organism or community that the file does not name. It holds 3 reactions and 2 genes.
The model file names no subsystems; reactions are grouped by the subsystem or pathway that their identifiers have in BiGG, VMH, KEGG or MetaCyc, so a group may be only a fragment of its pathway.

reaction | equation | compartment | EC | gene rule | PMID
2C-methyl-D-erythritol 2,4 cyclodiphosphate dehydratase | 2-C-methyl-D-erythritol 2,4-cyclodiphosphate + NADPH => 1-hydroxy-2-methyl-2-(E)-butenyl 4-diphosphate + H2O + NADP+ | cytosol | - | ZS_bin_9_GM001703 | -
1-hydroxy-2-methyl-2-(E)-butenyl 4-diphosphate reductase (dmpp) | 1-hydroxy-2-methyl-2-(E)-butenyl 4-diphosphate + H+ + NADPH => Dimethylallyl diphosphate + H2O + NADP+ | cytosol | 1.17.1.2 | ZS_bin_9_GM000913 | -
1-hydroxy-2-methyl-2-(E)-butenyl 4-diphosphate reductase (ipdp) | 1-hydroxy-2-methyl-2-(E)-butenyl 4-diphosphate + H+ + NADPH => H2O + Isopentenyl diphosphate + NADP+ | cytosol | 1.17.1.2 | ZS_bin_9_GM000913 | -